Nucleotide Metabolism in Faecalibacterium prausnitzii A2 165
Subsystem of EMBL GEMs Faecalibacterium prausnitzii A2 165, a genome-scale metabolic model of Faecalibacterium prausnitzii A2 165. It holds 3 reactions and 3 genes.
The model file names no subsystems; reactions are grouped by the subsystem or pathway that their identifiers have in BiGG, VMH, KEGG or MetaCyc, so a group may be only a fragment of its pathway.

reaction | equation | compartment | EC | gene rule | PMID
Adenylate kinase (Inorganic triphosphate) | AMP + Inorganic triphosphate ⇌ ADP + Diphosphate | cytosol | 2.7.4.3 | WP_005934900.1 | -
CTP synthase  NH3 | ATP + Ammonium + UTP → ADP + CTP + 2 H+ + Phosphate | cytosol | 6.3.4.2 | WP_050762799.1 | -
5-Methylcytosine aminohydrolase | H+ + H2O + 5-Methylcytosine ⇌ Ammonium + Thymine | cytosol | 3.5.4.1 | WP_005930211.1 | -